Plant polysaccharide degradation in Streptococcus pneumoniae GA08780
Subsystem of AGORA2 Streptococcus pneumoniae GA08780, a genome-scale metabolic model of Streptococcus pneumoniae GA08780, version 2.01. It holds 8 reactions and 1 gene.

- H2O + Melibiose → D-Galactose + D-glucose in the cytosol. a-galactosidase (melibiose) (EC 3.2.1.22), encoded by SPAR17_RS12290.
- H2O + Stachyose ⇌ D-Galactose + Raffinose in the cytosol. a-galactosidase (stachyose) (EC 3.2.1.22), encoded by SPAR17_RS12290.
- H2O + Raffinose → D-Galactose + Sucrose in the cytosol. Raffinose galactohydrolase (EC 3.2.1.22), encoded by SPAR17_RS12290.
- H2O + Sucrose → D-Fructose + D-glucose in the cytosol. sucrose hydrolyzing enzyme (EC 3.2.1.26), no gene assigned.
- 29 H2O + Chicory inulin → 29 D-Fructose + D-glucose in the cytosol. Inulin degradation by beta-2->1-fructanase, no gene assigned.
- 2 H2O + Kestose (2 fru, 1 glc inulin-type fructo-oligosaccharide) → 2 D-Fructose + D-glucose in the extracellular space. Beta-2-1 fructan degradation, extracellular (EC 3.2.1.65), no gene assigned.
- 4 H2O + Kestopentaose (4 fru, 1 glc inulin-type fructo-oligosaccharide) → 4 D-Fructose + D-glucose in the extracellular space. Beta-2-1 fructan degradation, extracellular (EC 3.2.1.65), no gene assigned.
- 3 H2O + Kestotetraose (3 fru, 1 glc inulin-type fructo-oligosaccharide) → 3 D-Fructose + D-glucose in the extracellular space. Beta-2-1 fructan degradation, extracellular (EC 3.2.1.65), no gene assigned.